trehalose biosynthesis IV in Bifidobacterium adolescentis
Subsystem of protein (wtscott31/megasphaera-mjr8396c-gem), a genome-scale metabolic model of Bifidobacterium adolescentis. It holds 3 reactions and 2 genes.

1. Maltose alpha-D-glucosylmutase (rxn01134_c0), EC 5.4.99.16
   Maltose <=> TRHL  (cytosol)
   Genes: WP_038444987.1 or WP_038445227.1

2. Maltose alpha-D-glucosylmutase (rxn15225_c0), EC 5.4.99.16
   alpha-Maltose <=> TRHL  (cytosol)
   Genes: WP_038444987.1 or WP_038445227.1

3. Maltose alpha-D-glucosylmutase (rxn15226_c0), EC 5.4.99.16
   beta-Maltose <=> TRHL  (cytosol)
   Genes: WP_038444987.1 or WP_038445227.1